Cardiolipin Biosynthesis CL(13:0/13:0/18:2(9Z,11Z)/i-24:0) (SMP0665685)

Organism: Rattus norvegicus
Category: Metabolite Pathway / Metabolic
Propagated by homology from SMP0225181

Summary:
Cardiolipin (CL) is an important component of the inner mitochondrial membrane where it constitutes about 20% of the total lipid composition. It is essential for the optimal function of numerous enzymes that are involved in mitochondrial energy metabolism (Wikipedia). Cardiolipin biosynthesis occurs mainly in the mitochondria, but there also exists an alternative synthesis route for CDP-diacylglycerol that takes place in the endoplasmic reticulum. This second route may supplement this pathway. All membrane-localized enzymes are coloured dark green in the image. First, dihydroxyacetone phosphate (or glycerone phosphate) from glycolysis is used by the cytosolic enzyme glycerol-3-phosphate dehydrogenase [NAD(+)] to synthesize sn-glycerol 3-phosphate. Second, the mitochondrial outer membrane enzyme glycerol-3-phosphate acyltransferase esterifies an acyl-group to the sn-1 position of sn-glycerol 3-phosphate to form 1-acyl-sn-glycerol 3-phosphate (lysophosphatidic acid or LPA). Third, the enzyme 1-acyl-sn-glycerol-3-phosphate acyltransferase converts LPA into phosphatidic acid (PA or 1,2-diacyl-sn-glycerol 3-phosphate) by esterifying an acyl-group to the sn-2 position of the glycerol backbone. PA is then transferred to the inner mitochondrial membrane to continue cardiolipin synthesis. Fourth, magnesium-dependent phosphatidate cytidylyltransferase catalyzes the conversion of PA into CDP-diacylglycerol. Fifth, CDP-diacylglycerol--glycerol-3-phosphate 3-phosphatidyltransferase synthesizes phosphatidylglycerophosphate (PGP). Sixth, phosphatidylglycerophosphatase and protein-tyrosine phosphatase dephosphorylates PGP to form phosphatidylglycerol (PG). Last, cardiolipin synthase catalyzes the synthesis of cardiolipin by transferring a phosphatidyl group from a second CDP-diacylglycerol to PG. It requires a divalent metal cation cofactor.

References:
PMID 15057822, PMID 22673903, PMID 15489334, PMID 15632090